Starch and sucrose metabolism in an organism or community that the file does not name
Subsystem of G61_carveme (liaochen1988/Deep_learning_metabolomics_Sergei), a genome-scale metabolic model of an organism or community that the file does not name. It holds 3 reactions and 4 genes.
The model file names no subsystems; reactions are grouped by the subsystem or pathway that their identifiers have in BiGG, VMH, KEGG or MetaCyc, so a group may be only a fragment of its pathway.

- Cellobiose + H2O ⇌ 2 D-Glucose in the cytosol. Beta-glucosidase (EC 3.2.1.21, 3.2.1.74), encoded by GCOGNHGI_00376 or GCOGNHGI_00383.
- ATP + Cellobiose + H2O → ADP + D-Glucose 6-phosphate + D-Glucose + H+ in the cytosol. Beta-glucoside kinase, encoded by GCOGNHGI_01501.
- H2O + Maltose → 2 D-Glucose in the cytosol. Alpha glucosidase (EC 3.2.1.20), encoded by GCOGNHGI_01996.